A KEGG organism pathway
Organism: Mycolicibacterium tokaiense (Prokaryotes > Bacteria > Actinomycetota > Mycolicibacterium)
Genes are placed on KEGG's reference pathway by orthology. The organism may not use every step.

Reaction sequence 1:
(1) Pyruvate => (S)-2-Acetolactate. (S)-2-Acetolactate + CO2 <=> 2 Pyruvate (R00226, EC 2.2.1.6). Catalysed by acetolactate synthase I/II/III large subunit: MTOK_00790, MTOK_14590, ilvX (MTOK_23160), ilvB (MTOK_39400), MTOK_41020, MTOK_52610, MTOK_55620; acetolactate synthase I/III small subunit: ilvH (MTOK_39410).
(2) (S)-2-Acetolactate <=> 3-Hydroxy-3-methyl-2-oxobutanoic acid (R05071, EC 1.1.1.86). Catalysed by ketol-acid reductoisomerase: ilvC (MTOK_39420).
(3) 3-Hydroxy-3-methyl-2-oxobutanoic acid => (R)-2,3-Dihydroxy-3-methylbutanoate. (R)-2,3-Dihydroxy-3-methylbutanoate + NADP+ <=> 3-Hydroxy-3-methyl-2-oxobutanoic acid + NADPH + H+ (R04440, EC 1.1.1.86). Catalysed by ketol-acid reductoisomerase: ilvC.
- Alternative to steps 2-3: (S)-2-Acetolactate => (R)-2,3-Dihydroxy-3-methylbutanoate. (R)-2,3-Dihydroxy-3-methylbutanoate + NADP+ <=> (S)-2-Acetolactate + NADPH + H+ (R04439, EC 1.1.1.86). Catalysed by ketol-acid reductoisomerase: ilvC.
(4) (R)-2,3-Dihydroxy-3-methylbutanoate => 3-Methyl-2-oxobutanoic acid. (R)-2,3-Dihydroxy-3-methylbutanoate <=> 3-Methyl-2-oxobutanoic acid + H2O (R04441, EC 4.2.1.9). Catalysed by dihydroxy-acid dehydratase: MTOK_04990, ilvD_1 (MTOK_10880), ilvD_2 (MTOK_54280).
(5) 3-Methyl-2-oxobutanoic acid <=> L-Valine. L-Valine + 2-Oxoglutarate <=> 3-Methyl-2-oxobutanoic acid + L-Glutamate (R01214, EC 2.6.1.42). Catalysed by branched-chain amino acid aminotransferase: MTOK_00230, ilvE (MTOK_55260).
(6) New starting compound: 2-Oxobutanoate => (S)-2-Aceto-2-hydroxybutanoate. Pyruvate + 2-Oxobutanoate <=> (S)-2-Aceto-2-hydroxybutanoate + CO2 (R08648, EC 2.2.1.6). Catalysed by acetolactate synthase I/II/III large subunit: MTOK_00790, MTOK_14590, ilvX, ilvB, MTOK_41020, MTOK_52610, MTOK_55620; acetolactate synthase I/III small subunit: ilvH.
(7) (S)-2-Aceto-2-hydroxybutanoate <=> (R)-3-Hydroxy-3-methyl-2-oxopentanoate (R05069, EC 1.1.1.86). Catalysed by ketol-acid reductoisomerase: ilvC.
(8) (R)-3-Hydroxy-3-methyl-2-oxopentanoate => (R)-2,3-Dihydroxy-3-methylpentanoate. (R)-2,3-Dihydroxy-3-methylpentanoate + NADP+ <=> (R)-3-Hydroxy-3-methyl-2-oxopentanoate + NADPH + H+ (R05068, EC 1.1.1.86). Catalysed by ketol-acid reductoisomerase: ilvC.
(9) (R)-2,3-Dihydroxy-3-methylpentanoate => (S)-3-Methyl-2-oxopentanoic acid. (R)-2,3-Dihydroxy-3-methylpentanoate <=> (S)-3-Methyl-2-oxopentanoic acid + H2O (R05070, EC 4.2.1.9). Catalysed by dihydroxy-acid dehydratase: MTOK_04990, ilvD_1, ilvD_2.
(10) (S)-3-Methyl-2-oxopentanoic acid <=> L-Isoleucine. L-Isoleucine + 2-Oxoglutarate <=> (S)-3-Methyl-2-oxopentanoic acid + L-Glutamate (R02199, EC 2.6.1.42). Catalysed by branched-chain amino acid aminotransferase: MTOK_00230, ilvE.

Reaction sequence 2:
(1) L-Aspartate => 4-Phospho-L-aspartate. ATP + L-Aspartate <=> ADP + 4-Phospho-L-aspartate (R00480, EC 2.7.2.4). Catalysed by aspartate kinase: ask (MTOK_19720).
(2) 4-Phospho-L-aspartate => L-Aspartate 4-semialdehyde. L-Aspartate 4-semialdehyde + Orthophosphate + NADP+ <=> 4-Phospho-L-aspartate + NADPH + H+ (R02291, EC 1.2.1.11). Catalysed by aspartate-semialdehyde dehydrogenase: asd (MTOK_19730).
(3) L-Aspartate 4-semialdehyde => (2S,4S)-4-Hydroxy-2,3,4,5-tetrahydrodipicolinate. L-Aspartate 4-semialdehyde + Pyruvate <=> (2S,4S)-4-Hydroxy-2,3,4,5-tetrahydrodipicolinate + H2O (R10147, EC 4.3.3.7). Catalysed by 4-hydroxy-tetrahydrodipicolinate synthase: dapA_1 (MTOK_20990), dapA_2 (MTOK_41420).
(4) (2S,4S)-4-Hydroxy-2,3,4,5-tetrahydrodipicolinate => 2,3,4,5-Tetrahydrodipicolinate. 2,3,4,5-Tetrahydrodipicolinate + NAD+ + H2O <=> (2S,4S)-4-Hydroxy-2,3,4,5-tetrahydrodipicolinate + NADH + H+ (R04198, EC 1.17.1.8). Catalysed by 4-hydroxy-tetrahydrodipicolinate reductase: dapB_3 (MTOK_41260), dapB_6 (MTOK_60750). Alternatively: 2,3,4,5-Tetrahydrodipicolinate + NADP+ + H2O <=> (2S,4S)-4-Hydroxy-2,3,4,5-tetrahydrodipicolinate + NADPH + H+ (R04199, EC 1.17.1.8). Catalysed by 4-hydroxy-tetrahydrodipicolinate reductase: dapB_3, dapB_6.
(5) 2,3,4,5-Tetrahydrodipicolinate => N-Succinyl-2-L-amino-6-oxoheptanedioate. Succinyl-CoA + 2,3,4,5-Tetrahydrodipicolinate + H2O <=> CoA + N-Succinyl-2-L-amino-6-oxoheptanedioate (R04365, EC 2.3.1.117). Catalysed by 2,3,4,5-tetrahydropyridine-2,6-dicarboxylate N-succinyltransferase: dapD (MTOK_03340).
(6) N-Succinyl-2-L-amino-6-oxoheptanedioate => N-Succinyl-LL-2,6-diaminoheptanedioate. N-Succinyl-LL-2,6-diaminoheptanedioate + 2-Oxoglutarate <=> N-Succinyl-2-L-amino-6-oxoheptanedioate + L-Glutamate (R04475, EC 2.6.1.17). Catalysed by acetylornithine/N-succinyldiaminopimelate aminotransferase: argD (MTOK_51240); N-succinyldiaminopimelate aminotransferase: MTOK_25090.
(7) N-Succinyl-LL-2,6-diaminoheptanedioate => LL-2,6-Diaminoheptanedioate. N-Succinyl-LL-2,6-diaminoheptanedioate + H2O <=> Succinate + LL-2,6-Diaminoheptanedioate (R02734, EC 3.5.1.18). Catalysed by succinyl-diaminopimelate desuccinylase: dapE (MTOK_03330), argE (MTOK_30670).
(8) LL-2,6-Diaminoheptanedioate <=> meso-2,6-Diaminoheptanedioate (R02735, EC 5.1.1.7). Catalysed by diaminopimelate epimerase: dapF (MTOK_41710).
(9) meso-2,6-Diaminoheptanedioate => L-Lysine. meso-2,6-Diaminoheptanedioate <=> L-Lysine + CO2 (R00451, EC 4.1.1.20). Catalysed by diaminopimelate decarboxylase: lysA_1 (MTOK_01440), lysA_2 (MTOK_06790).

Reaction sequence 3:
(1) 5-Phospho-alpha-D-ribose 1-diphosphate => 1-(5-Phospho-D-ribosyl)-ATP. 1-(5-Phospho-D-ribosyl)-ATP + Diphosphate <=> ATP + 5-Phospho-alpha-D-ribose 1-diphosphate (R01071, EC 2.4.2.17). Catalysed by ATP phosphoribosyltransferase: hisG (MTOK_53900).
(2) 1-(5-Phospho-D-ribosyl)-ATP => Phosphoribosyl-AMP. 1-(5-Phospho-D-ribosyl)-ATP + H2O <=> Phosphoribosyl-AMP + Diphosphate (R04035, EC 3.6.1.31). Catalysed by phosphoribosyl-ATP pyrophosphohydrolase: hisE (MTOK_53910).
(3) Phosphoribosyl-AMP => 5-(5-Phospho-D-ribosylaminoformimino)-1-(5-phosphoribosyl)-imidazole-4-carboxamide. Phosphoribosyl-AMP + H2O <=> 5-(5-Phospho-D-ribosylaminoformimino)-1-(5-phosphoribosyl)-imidazole-4-carboxamide (R04037, EC 3.5.4.19). Catalysed by phosphoribosyl-AMP cyclohydrolase: hisI (MTOK_45390).
(4) 5-(5-Phospho-D-ribosylaminoformimino)-1-(5-phosphoribosyl)-imidazole-4-carboxamide <=> N-(5'-Phospho-D-1'-ribulosylformimino)-5-amino-1-(5''-phospho-D-ribosyl)-4-imidazolecarboxamide (R04640, EC 5.3.1.16). Catalysed by phosphoribosyl isomerase A: priA_2 (MTOK_45360).
(5) N-(5'-Phospho-D-1'-ribulosylformimino)-5-amino-1-(5''-phospho-D-ribosyl)-4-imidazolecarboxamide => D-erythro-1-(Imidazol-4-yl)glycerol 3-phosphate. N-(5'-Phospho-D-1'-ribulosylformimino)-5-amino-1-(5''-phospho-D-ribosyl)-4-imidazolecarboxamide + L-Glutamine <=> D-erythro-1-(Imidazol-4-yl)glycerol 3-phosphate + 1-(5'-Phosphoribosyl)-5-amino-4-imidazolecarboxamide + L-Glutamate (R04558, EC 4.3.2.10). Catalysed by imidazole glycerol-phosphate synthase subunit HisF: hisF (MTOK_45380); imidazole glycerol-phosphate synthase subunit HisH: hisH (MTOK_45350).
(6) D-erythro-1-(Imidazol-4-yl)glycerol 3-phosphate => 3-(Imidazol-4-yl)-2-oxopropyl phosphate. D-erythro-1-(Imidazol-4-yl)glycerol 3-phosphate <=> 3-(Imidazol-4-yl)-2-oxopropyl phosphate + H2O (R03457, EC 4.2.1.19). Catalysed by imidazoleglycerol-phosphate dehydratase: hisB (MTOK_45340).
(7) 3-(Imidazol-4-yl)-2-oxopropyl phosphate => L-Histidinol phosphate. L-Histidinol phosphate + 2-Oxoglutarate <=> 3-(Imidazol-4-yl)-2-oxopropyl phosphate + L-Glutamate (R03243, EC 2.6.1.9). Catalysed by histidinol-phosphate aminotransferase: pat (MTOK_18650), MTOK_41050, hisC (MTOK_45330).
(8) L-Histidinol phosphate => L-Histidinol. L-Histidinol phosphate + H2O <=> L-Histidinol + Orthophosphate (R03013, EC 3.1.3.15). Catalysed by histidinol-phosphatase (PHP family): MTOK_13710; histidinol-phosphatase: MTOK_37510, MTOK_54150.
(9) L-Histidinol => L-Histidinal. L-Histidinol + NAD+ <=> L-Histidinal + NADH + H+ (R03012, EC 1.1.1.23). Catalysed by histidinol dehydrogenase: hisD_2 (MTOK_45320).
(10) L-Histidinal => L-Histidine. L-Histidinal + H2O + NAD+ <=> L-Histidine + NADH + H+ (R01163, EC 1.1.1.23). Catalysed by histidinol dehydrogenase: hisD_2.

Reaction sequence 4:
(1) Phosphoenolpyruvate + D-Erythrose 4-phosphate => 2-Dehydro-3-deoxy-D-arabino-heptonate 7-phosphate. Phosphoenolpyruvate + D-Erythrose 4-phosphate + H2O <=> 2-Dehydro-3-deoxy-D-arabino-heptonate 7-phosphate + Orthophosphate (R01826, EC 2.5.1.54). Catalysed by 3-deoxy-7-phosphoheptulonate synthase: MTOK_33410, aroG (MTOK_54910).
(2) 2-Dehydro-3-deoxy-D-arabino-heptonate 7-phosphate => 3-Dehydroquinate. 2-Dehydro-3-deoxy-D-arabino-heptonate 7-phosphate <=> 3-Dehydroquinate + Orthophosphate (R03083, EC 4.2.3.4). Catalysed by 3-dehydroquinate synthase: aroB_1 (MTOK_43570).
(3) 3-Dehydroquinate => 3-Dehydroshikimate. 3-Dehydroquinate <=> 3-Dehydroshikimate + H2O (R03084, EC 4.2.1.10). Catalysed by 3-dehydroquinate dehydratase II: aroQ (MTOK_35760).
(4) 3-Dehydroshikimate => Shikimate. Shikimate + NADP+ <=> 3-Dehydroshikimate + NADPH + H+ (R02413, EC 1.1.1.25). Catalysed by shikimate dehydrogenase: MTOK_28330.
(5) Shikimate => Shikimate 3-phosphate. ATP + Shikimate <=> ADP + Shikimate 3-phosphate (R02412, EC 2.7.1.71). Catalysed by shikimate kinase: MTOK_43560.
(6) Shikimate 3-phosphate => 5-O-(1-Carboxyvinyl)-3-phosphoshikimate. Phosphoenolpyruvate + Shikimate 3-phosphate <=> Orthophosphate + 5-O-(1-Carboxyvinyl)-3-phosphoshikimate (R03460, EC 2.5.1.19). Catalysed by 3-phosphoshikimate 1-carboxyvinyltransferase: aroA (MTOK_35560).
(7) 5-O-(1-Carboxyvinyl)-3-phosphoshikimate => Chorismate. 5-O-(1-Carboxyvinyl)-3-phosphoshikimate <=> Chorismate + Orthophosphate (R01714, EC 4.2.3.5). Catalysed by chorismate synthase: aroC (MTOK_43550).

Reaction sequence 5:
(1) L-Glutamate => N-Acetyl-L-glutamate. Acetyl-CoA + L-Glutamate <=> CoA + N-Acetyl-L-glutamate (R00259, EC 2.3.1.1). Catalysed by amino-acid N-acetyltransferase: MTOK_41490; glutamate N-acetyltransferase / amino-acid N-acetyltransferase: argJ (MTOK_51260); N-acetylglutamate synthase: MTOK_28600.
(2) N-Acetyl-L-glutamate => N-Acetyl-L-glutamate 5-phosphate. ATP + N-Acetyl-L-glutamate <=> ADP + N-Acetyl-L-glutamate 5-phosphate (R02649, EC 2.7.2.8). Catalysed by acetylglutamate kinase: argB (MTOK_51250).
(3) N-Acetyl-L-glutamate 5-phosphate => N-Acetyl-L-glutamate 5-semialdehyde. N-Acetyl-L-glutamate 5-semialdehyde + Orthophosphate + NADP+ <=> N-Acetyl-L-glutamate 5-phosphate + NADPH + H+ (R03443, EC 1.2.1.38). Catalysed by N-acetyl-gamma-glutamyl-phosphate reductase: argC (MTOK_51270).
(4) N-Acetyl-L-glutamate 5-semialdehyde => N-Acetylornithine. N-Acetylornithine + 2-Oxoglutarate <=> N-Acetyl-L-glutamate 5-semialdehyde + L-Glutamate (R02283, EC 2.6.1.11). Catalysed by acetylornithine/N-succinyldiaminopimelate aminotransferase: argD.
(5) N-Acetylornithine => L-Ornithine. N-Acetylornithine + H2O <=> Acetate + L-Ornithine (R00669, EC 3.5.1.16). Catalysed by acetylornithine deacetylase: MTOK_30970. Alternatively: N-Acetylornithine + L-Glutamate <=> L-Ornithine + N-Acetyl-L-glutamate (R02282, EC 2.3.1.35). Catalysed by glutamate N-acetyltransferase / amino-acid N-acetyltransferase: argJ.

Reaction sequence 6:
(1) Glycerone phosphate <=> D-Glyceraldehyde 3-phosphate. D-Glyceraldehyde 3-phosphate <=> Glycerone phosphate (R01015, EC 5.3.1.1). Catalysed by triosephosphate isomerase (TIM): tpiA (MTOK_44210).
(2) D-Glyceraldehyde 3-phosphate <=> 3-Phospho-D-glyceroyl phosphate. D-Glyceraldehyde 3-phosphate + Orthophosphate + NAD+ <=> 3-Phospho-D-glyceroyl phosphate + NADH + H+ (R01061, EC 1.2.1.12). Catalysed by glyceraldehyde 3-phosphate dehydrogenase (phosphorylating): MTOK_44190.
(3) 3-Phospho-D-glyceroyl phosphate <=> 3-Phospho-D-glycerate. ATP + 3-Phospho-D-glycerate <=> ADP + 3-Phospho-D-glyceroyl phosphate (R01512, EC 2.7.2.3). Catalysed by phosphoglycerate kinase: pgk (MTOK_44200).
(4) 3-Phospho-D-glycerate <=> 2-Phospho-D-glycerate. 2-Phospho-D-glycerate <=> 3-Phospho-D-glycerate (R01518, EC 5.4.2.11). Catalysed by 2,3-bisphosphoglycerate-dependent phosphoglycerate mutase: gpmA (MTOK_29510).
(5) 2-Phospho-D-glycerate <=> Phosphoenolpyruvate. 2-Phospho-D-glycerate <=> Phosphoenolpyruvate + H2O (R00658, EC 4.2.1.11). Catalysed by enolase 1/2/3: eno (MTOK_06680).
(6) Phosphoenolpyruvate => Pyruvate. ATP + Pyruvate <=> ADP + Phosphoenolpyruvate (R00200, EC 2.7.1.40). Catalysed by pyruvate kinase: pyk (MTOK_45540).

Reaction sequence 7:
(1) L-Aspartate => 4-Phospho-L-aspartate. Reaction R00480 (ask), as in step 1 of reaction sequence 2.
(2) 4-Phospho-L-aspartate => L-Aspartate 4-semialdehyde. Reaction R02291 (asd), as in step 2 of reaction sequence 2.
(3) L-Aspartate 4-semialdehyde => L-Homoserine. L-Homoserine + NAD+ <=> L-Aspartate 4-semialdehyde + NADH + H+ (R01773, EC 1.1.1.3). Catalysed by homoserine dehydrogenase: hom (MTOK_01430). Alternatively: L-Homoserine + NADP+ <=> L-Aspartate 4-semialdehyde + NADPH + H+ (R01775, EC 1.1.1.3). Catalysed by homoserine dehydrogenase: hom.
(4) L-Homoserine => O-Phospho-L-homoserine. ATP + L-Homoserine <=> ADP + O-Phospho-L-homoserine (R01771, EC 2.7.1.39). Catalysed by homoserine kinase: thrB (MTOK_01410).
(5) O-Phospho-L-homoserine => L-Threonine. O-Phospho-L-homoserine + H2O <=> L-Threonine + Orthophosphate (R01466, EC 4.2.3.1). Catalysed by threonine synthase: thrC (MTOK_01420).

Reaction sequence 8:
(1) D-Fructose 6-phosphate + D-Glyceraldehyde 3-phosphate <=> D-Erythrose 4-phosphate + D-Xylulose 5-phosphate (R01067, EC 2.2.1.1). Catalysed by transketolase: MTOK_07210, MTOK_07220, MTOK_29040, MTOK_29050, tkt (MTOK_44390).
(2) D-Erythrose 4-phosphate + D-Fructose 6-phosphate <=> Sedoheptulose 7-phosphate + D-Glyceraldehyde 3-phosphate. Sedoheptulose 7-phosphate + D-Glyceraldehyde 3-phosphate <=> D-Erythrose 4-phosphate + D-Fructose 6-phosphate (R08575, EC 2.2.1.2). Catalysed by transaldolase: tal (MTOK_44380).
(3) Sedoheptulose 7-phosphate + D-Glyceraldehyde 3-phosphate <=> D-Ribose 5-phosphate + D-Xylulose 5-phosphate (R01641, EC 2.2.1.1). Catalysed by transketolase: MTOK_07210, MTOK_07220, MTOK_29040, MTOK_29050, tkt.
(4) D-Xylulose 5-phosphate <=> D-Ribulose 5-phosphate. D-Ribulose 5-phosphate <=> D-Xylulose 5-phosphate (R01529, EC 5.1.3.1). Catalysed by ribulose-phosphate 3-epimerase: rpe (MTOK_43990).
(5) D-Ribulose 5-phosphate <=> D-Ribose 5-phosphate. D-Ribose 5-phosphate <=> D-Ribulose 5-phosphate (R01056, EC 5.3.1.6). Catalysed by ribose 5-phosphate isomerase B: derI2 (MTOK_43870), derI1 (MTOK_45780), rpiB (MTOK_60480).

Reaction sequence 9:
(1) 3-Phospho-D-glycerate <=> 3-Phosphonooxypyruvate. 3-Phospho-D-glycerate + NAD+ <=> 3-Phosphonooxypyruvate + NADH + H+ (R01513, EC 1.1.1.95). Catalysed by D-3-phosphoglycerate dehydrogenase / 2-oxoglutarate reductase: serA_3 (MTOK_39470).
(2) 3-Phosphonooxypyruvate <=> O-Phospho-L-serine. O-Phospho-L-serine + 2-Oxoglutarate <=> 3-Phosphonooxypyruvate + L-Glutamate (R04173, EC 2.6.1.52). Catalysed by phosphoserine aminotransferase: serC (MTOK_26090).
(3) O-Phospho-L-serine => L-Serine. O-Phospho-L-serine + H2O <=> L-Serine + Orthophosphate (R00582, EC 3.1.3.3). Catalysed by phosphoserine phosphatase: serB (MTOK_38830).

Reaction sequence 10:
(1) Oxaloacetate + Acetyl-CoA => Citrate. Citrate + CoA <=> Acetyl-CoA + H2O + Oxaloacetate (R00351, EC 2.3.3.1). Catalysed by citrate synthase: citA (MTOK_26160), gltA (MTOK_26200).
(2) Citrate => Isocitrate. Citrate <=> cis-Aconitate + H2O (R01325, EC 4.2.1.3). Catalysed by aconitate hydratase A / 2-methylisocitrate dehydratase: acnA (MTOK_44620). Then: Isocitrate <=> cis-Aconitate + H2O (R01900, EC 4.2.1.3). Catalysed by aconitate hydratase A / 2-methylisocitrate dehydratase: acnA. Alternatively: Citrate <=> Isocitrate (R01324, EC 4.2.1.3). Catalysed by aconitate hydratase A / 2-methylisocitrate dehydratase: acnA.
(3) Isocitrate => 2-Oxoglutarate. Isocitrate + NADP+ <=> Oxalosuccinate + NADPH + H+ (R01899, EC 1.1.1.42). Catalysed by isocitrate dehydrogenase: MTOK_49590. Then: Oxalosuccinate <=> 2-Oxoglutarate + CO2 (R00268, EC 1.1.1.42). Catalysed by isocitrate dehydrogenase: MTOK_49590. Alternatively: Isocitrate + NADP+ <=> 2-Oxoglutarate + CO2 + NADPH + H+ (R00267, EC 1.1.1.42). Catalysed by isocitrate dehydrogenase: MTOK_49590.

Reaction sequence 11:
(1) L-Glutamate => L-Glutamyl 5-phosphate. ATP + L-Glutamate <=> ADP + L-Glutamyl 5-phosphate (R00239, EC 2.7.2.11). Catalysed by glutamate 5-kinase: proB (MTOK_59790).
(2) L-Glutamyl 5-phosphate => L-Glutamate 5-semialdehyde. L-Glutamate 5-semialdehyde + Orthophosphate + NADP+ <=> L-Glutamyl 5-phosphate + NADPH + H+ (R03313, EC 1.2.1.41). Catalysed by glutamate-5-semialdehyde dehydrogenase: proA (MTOK_59680).
(3) L-Glutamate 5-semialdehyde => (S)-1-Pyrroline-5-carboxylate. L-Glutamate 5-semialdehyde <=> (S)-1-Pyrroline-5-carboxylate + H2O (R03314). Non-enzymatic.
(4) (S)-1-Pyrroline-5-carboxylate => L-Proline. L-Proline + NADP+ <=> (S)-1-Pyrroline-5-carboxylate + NADPH + H+ (R01251, EC 1.5.1.2). Catalysed by pyrroline-5-carboxylate reductase: proC (MTOK_29590).

Reaction sequence 12:
(1) Carbamoyl phosphate + L-Ornithine => L-Citrulline. Carbamoyl phosphate + L-Ornithine <=> Orthophosphate + L-Citrulline (R01398, EC 2.1.3.3). Catalysed by ornithine carbamoyltransferase: arcB (MTOK_50340), argF (MTOK_51230).
(2) L-Citrulline + L-Aspartate => N-(L-Arginino)succinate. ATP + L-Citrulline + L-Aspartate <=> AMP + Diphosphate + N-(L-Arginino)succinate (R01954, EC 6.3.4.5). Catalysed by argininosuccinate synthase: argG (MTOK_51210).
(3) N-(L-Arginino)succinate => L-Arginine + Fumarate. N-(L-Arginino)succinate <=> Fumarate + L-Arginine (R01086, EC 4.3.2.1). Catalysed by argininosuccinate lyase: argH (MTOK_51200).

Reaction sequence 13:
(1) L-Serine + L-Homocysteine => L-Cystathionine. L-Serine + L-Homocysteine <=> L-Cystathionine + H2O (R01290, EC 4.2.1.22). Catalysed by cystathionine beta-synthase: MTOK_05440.
(2) L-Cystathionine => L-Cysteine. L-Cystathionine + H2O <=> L-Cysteine + Ammonia + 2-Oxobutanoate (R01001, EC 4.4.1.1). Catalysed by cystathionine gamma-lyase: MTOK_39620.

Reaction sequence 14 (genes listed for only part of it):
(1) L-Aspartate => 4-Phospho-L-aspartate. Reaction R00480 (ask), as in step 1 of reaction sequence 2.
(2) 4-Phospho-L-aspartate => L-Aspartate 4-semialdehyde. Reaction R02291 (asd), as in step 2 of reaction sequence 2.
(3) L-Aspartate 4-semialdehyde => L-Homoserine. Reaction R01773 (hom), as in step 3 of reaction sequence 7. Alternatively: Reaction R01775 (hom), as in step 3 of reaction sequence 7.
(4) L-Homoserine => O-Succinyl-L-homoserine. Succinyl-CoA + L-Homoserine <=> CoA + O-Succinyl-L-homoserine (R01777, EC 2.3.1.46). Catalysed by homoserine O-acetyltransferase/O-succinyltransferase: metX (MTOK_33980).
(5) O-Succinyl-L-homoserine => L-Cystathionine. O-Succinyl-L-homoserine + L-Cysteine <=> L-Cystathionine + Succinate (R03260, EC 2.5.1.48). Catalysed by cystathionine gamma-synthase: MTOK_05410.
(6) From the product of step 3: L-Homoserine => O-Phospho-L-homoserine. Reaction R01771 (thrB), as in step 4 of reaction sequence 7.
(7) O-Phospho-L-homoserine => L-Cystathionine. Reaction R13363. No gene is listed for this step.
(8) L-Cystathionine => L-Homocysteine. Reaction R01286. No gene is listed for this step.
(9) L-Homocysteine => L-Methionine. 5-Methyltetrahydrofolate + L-Homocysteine <=> Tetrahydrofolate + L-Methionine (R00946, EC 2.1.1.13). Catalysed by 5-methyltetrahydrofolate--homocysteine methyltransferase: MTOK_53940.

Reaction sequence 15:
(1) Chorismate => Anthranilate. Chorismate + Ammonia <=> Anthranilate + Pyruvate + H2O (R00985, EC 4.1.3.27). Catalysed by anthranilate synthase component I: trpE (MTOK_45430). Alternatively: Chorismate + L-Glutamine <=> Anthranilate + Pyruvate + L-Glutamate (R00986, EC 4.1.3.27). Catalysed by anthranilate synthase component I: trpE.
(2) Anthranilate => N-(5-Phospho-D-ribosyl)anthranilate. N-(5-Phospho-D-ribosyl)anthranilate + Diphosphate <=> Anthranilate + 5-Phospho-alpha-D-ribose 1-diphosphate (R01073, EC 2.4.2.18). Catalysed by anthranilate phosphoribosyltransferase: trpD (MTOK_55060).
(3) N-(5-Phospho-D-ribosyl)anthranilate <=> 1-(2-Carboxyphenylamino)-1-deoxy-D-ribulose 5-phosphate (R03509, EC 5.3.1.24). Catalysed by phosphoribosyl isomerase A: priA_2.
(4) 1-(2-Carboxyphenylamino)-1-deoxy-D-ribulose 5-phosphate => Indoleglycerol phosphate. 1-(2-Carboxyphenylamino)-1-deoxy-D-ribulose 5-phosphate <=> Indoleglycerol phosphate + CO2 + H2O (R03508, EC 4.1.1.48). Catalysed by indole-3-glycerol phosphate synthase: trpC (MTOK_45450).
(5) Indoleglycerol phosphate => L-Tryptophan. L-Serine + Indoleglycerol phosphate <=> L-Tryptophan + D-Glyceraldehyde 3-phosphate + H2O (R02722, EC 4.2.1.20). Catalysed by tryptophan synthase alpha chain: trpA (MTOK_45470); tryptophan synthase beta chain: trpB_1 (MTOK_45460); tryptophan synthase beta chain: trpB_2 (MTOK_59710).

Reaction sequence 16:
(1) Chorismate <=> Prephenate (R01715, EC 5.4.99.5). Catalysed by chorismate mutase: MTOK_27710, MTOK_27800.
(2) Prephenate => Phenylpyruvate. Prephenate <=> Phenylpyruvate + H2O + CO2 (R01373, EC 4.2.1.51). Catalysed by prephenate dehydratase: pheA (MTOK_18030).
(3) Phenylpyruvate => L-Phenylalanine. L-Phenylalanine + 2-Oxoglutarate <=> Phenylpyruvate + L-Glutamate (R00694, EC 2.6.1.9). Catalysed by histidinol-phosphate aminotransferase: pat, MTOK_41050, hisC.

Reaction sequence 17:
(1) Chorismate => Prephenate. Reaction R01715 (MTOK_27710, MTOK_27800), as in step 1 of reaction sequence 16.
(2) Prephenate => 3-(4-Hydroxyphenyl)pyruvate. Prephenate + NAD+ <=> 3-(4-Hydroxyphenyl)pyruvate + CO2 + NADH + H+ (R01728, EC 1.3.1.12). Catalysed by prephenate dehydrogenase: MTOK_19020.
(3) 3-(4-Hydroxyphenyl)pyruvate => L-Tyrosine. L-Tyrosine + 2-Oxoglutarate <=> 3-(4-Hydroxyphenyl)pyruvate + L-Glutamate (R00734, EC 2.6.1.9). Catalysed by histidinol-phosphate aminotransferase: pat, MTOK_41050, hisC.

Reaction sequence 18 (genes listed for only part of it):
(1) D-Ribulose 5-phosphate + Formaldehyde <=> D-arabino-Hex-3-ulose 6-phosphate. Reaction R05338. No gene is listed for this step.
(2) D-arabino-Hex-3-ulose 6-phosphate <=> D-Fructose 6-phosphate (R05339, EC 5.3.1.27). Catalysed by 6-phospho-3-hexuloisomerase: MTOK_48640.
(3) D-Fructose 6-phosphate <=> D-Fructose 1,6-bisphosphate. ATP + D-Fructose 6-phosphate <=> ADP + D-Fructose 1,6-bisphosphate (R00756, EC 2.7.1.11). Catalysed by 6-phosphofructokinase 2: pfkB (MTOK_50520); ATP-dependent phosphofructokinase / diphosphate-dependent phosphofructokinase: pfkA (MTOK_39330).
(4) D-Fructose 1,6-bisphosphate <=> D-Glyceraldehyde 3-phosphate. D-Fructose 1,6-bisphosphate <=> Glycerone phosphate + D-Glyceraldehyde 3-phosphate (R01068, EC 4.1.2.13). Catalysed by fructose-bisphosphate aldolase, class II: fbaA (MTOK_07880), MTOK_53690.

Reaction sequence 19 (genes listed for only part of it):
(1) Pyruvate => (R)-2-Methylmalate. Reaction R07399. No gene is listed for this step.
(2) (R)-2-Methylmalate => 2-Methylmaleate. (R)-2-Methylmalate <=> 2-Methylmaleate + H2O (R03896, EC 4.2.1.35). Catalysed by 3-isopropylmalate/(R)-2-methylmalate dehydratase large subunit: MTOK_25240, leuC (MTOK_39550); 3-isopropylmalate/(R)-2-methylmalate dehydratase small subunit: MTOK_25230, leuD (MTOK_39560).
(3) 2-Methylmaleate => D-erythro-3-Methylmalate. 2-Methylmaleate + H2O <=> D-erythro-3-Methylmalate (R03898, EC 4.2.1.35). Catalysed by 3-isopropylmalate/(R)-2-methylmalate dehydratase large subunit: MTOK_25240, leuC; 3-isopropylmalate/(R)-2-methylmalate dehydratase small subunit: MTOK_25230, leuD.
(4) D-erythro-3-Methylmalate => 2-Oxobutanoate. 2-Oxobutanoate + CO2 + NADH + H+ <=> D-erythro-3-Methylmalate + NAD+ (R00994, EC 1.1.1.85). Catalysed by 3-isopropylmalate dehydrogenase: leuB (MTOK_39480).

Further reactions:
- N-Acetyl-L-citrulline => L-Citrulline. N-Acetyl-L-citrulline + H2O <=> Acetate + L-Citrulline (R09107, EC 3.5.1.16). Catalysed by acetylornithine deacetylase: MTOK_30970.
- L-Threonine => 2-Oxobutanoate. L-Threonine <=> 2-Oxobutanoate + Ammonia (R00996, EC 4.3.1.19). Catalysed by threonine dehydratase: MTOK_19090, ilvA (MTOK_45100).
- L-Methionine => S-Adenosyl-L-methionine. Orthophosphate + Diphosphate + S-Adenosyl-L-methionine <=> ATP + L-Methionine + H2O (R00177, EC 2.5.1.6). Catalysed by S-adenosylmethionine synthetase: metK (MTOK_43800).
- L-Arogenate => L-Phenylalanine. L-Arogenate <=> L-Phenylalanine + H2O + CO2 (R00691, EC 4.2.1.51). Catalysed by prephenate dehydratase: pheA.
- D-Ribose 5-phosphate => 5-Phospho-alpha-D-ribose 1-diphosphate. ATP + D-Ribose 5-phosphate <=> AMP + 5-Phospho-alpha-D-ribose 1-diphosphate (R01049, EC 2.7.6.1). Catalysed by ribose-phosphate pyrophosphokinase: prs (MTOK_06830).
- L-Aspartate 4-semialdehyde => L-2,4-Diaminobutanoate. L-Glutamate + L-Aspartate 4-semialdehyde <=> 2-Oxoglutarate + L-2,4-Diaminobutanoate (R06977, EC 2.6.1.76). Catalysed by diaminobutyrate-2-oxoglutarate transaminase: ectB (MTOK_05940).
- Pyruvate => Oxaloacetate. ATP + Pyruvate + HCO3- <=> ADP + Orthophosphate + Oxaloacetate (R00344, EC 6.4.1.1). Catalysed by pyruvate carboxylase: pyc (MTOK_39790).
- 3-Methyl-2-oxobutanoic acid => alpha-Isopropylmalate. alpha-Isopropylmalate + CoA <=> Acetyl-CoA + 3-Methyl-2-oxobutanoic acid + H2O (R01213, EC 2.3.3.13). Catalysed by 2-isopropylmalate synthase: leuA (MTOK_19680).
- alpha-Isopropylmalate => (2R,3S)-3-Isopropylmalate. (2R,3S)-3-Isopropylmalate <=> alpha-Isopropylmalate (R10170, EC 4.2.1.33). Catalysed by 3-isopropylmalate/(R)-2-methylmalate dehydratase large subunit: MTOK_25240, leuC; 3-isopropylmalate/(R)-2-methylmalate dehydratase small subunit: MTOK_25230, leuD.
- (2R,3S)-3-Isopropylmalate => 4-Methyl-2-oxopentanoate. (2R,3S)-3-Isopropylmalate + NAD+ <=> 4-Methyl-2-oxopentanoate + CO2 + NADH + H+ (R10052, EC 1.1.1.85). Catalysed by 3-isopropylmalate dehydrogenase: leuB.
- L-Aspartate => L-Asparagine. ATP + L-Aspartate + L-Glutamine + H2O <=> AMP + Diphosphate + L-Asparagine + L-Glutamate (R00578, EC 6.3.5.4). Catalysed by asparagine synthase (glutamine-hydrolysing): asnB_1 (MTOK_40570), asnB_2 (MTOK_55160).
- L-Glutamate => L-Glutamine. ATP + L-Glutamate + Ammonia <=> ADP + Orthophosphate + L-Glutamine (R00253, EC 6.3.1.2). Catalysed by glutamine synthetase: MTOK_40590, glnA_1 (MTOK_48180), glnA_2 (MTOK_55390), glnA_3 (MTOK_55710), glnT (MTOK_60000), glnN (MTOK_60300).
- L-Glutamine => L-Glutamate. 2 L-Glutamate + NADP+ <=> L-Glutamine + 2-Oxoglutarate + NADPH + H+ (R00114, EC 1.4.1.13). Catalysed by glutamate synthase (NADPH) large chain: MTOK_17730, MTOK_19860, MTOK_45520; glutamate synthase (NADPH) small chain: gltD (MTOK_17740), MTOK_45530.
- L-Threonine <=> Glycine. L-Threonine <=> Glycine + Acetaldehyde (R00751, EC 4.1.2.48). Catalysed by threonine aldolase: ltaE (MTOK_58420).
- Glycine <=> L-Serine. 5,10-Methylenetetrahydrofolate + Glycine + H2O <=> Tetrahydrofolate + L-Serine (R00945, EC 2.1.2.1). Catalysed by glycine hydroxymethyltransferase: glyA (MTOK_05280).
- L-Serine => Pyruvate. L-Serine <=> Pyruvate + Ammonia (R00220, EC 4.3.1.17, 4.3.1.19). Catalysed by L-serine dehydratase: sdaA (MTOK_13940); threonine dehydratase: MTOK_19090, ilvA.
- 2-Oxoglutarate <=> L-Glutamate. L-Alanine + 2-Oxoglutarate <=> Pyruvate + L-Glutamate (R00258, EC 2.6.1.2). Catalysed by alanine-synthesizing transaminase: MTOK_08830.
- (S)-1-Pyrroline-5-carboxylate => L-Proline. L-Proline + NAD+ <=> (S)-1-Pyrroline-5-carboxylate + NADH + H+ (R01248, EC 1.5.1.2). Catalysed by pyrroline-5-carboxylate reductase: proC.
- L-Histidinol => L-Histidine. L-Histidinol + 2 NAD+ + H2O <=> L-Histidine + 2 NADH + 2 H+ (R01158, EC 1.1.1.23). Catalysed by histidinol dehydrogenase: hisD_2.
- L-Leucine <=> 4-Methyl-2-oxopentanoate. L-Leucine + 2-Oxoglutarate <=> 4-Methyl-2-oxopentanoate + L-Glutamate (R01090, EC 2.6.1.42). Catalysed by branched-chain amino acid aminotransferase: MTOK_00230, ilvE.

The pathway described above: Biosynthesis of amino acids - Mycolicibacterium tokaiense
KEGG pathway mty01230
Class: Pathway map

This map presents a modular architecture of the biosynthesis pathways of twenty amino acids, which may be viewed as consisting of the core part and its extensions. The core part is the KEGG module for conversion of three-carbon compounds from glyceraldehyde-3P to pyruvate, together with the pathways around serine and glycine. This KEGG module is the most conserved one in the KEGG MODULE database and is found in almost all the completely sequenced genomes. The extensions are the pathways containing the reaction modules RM001, RM033, RM032, and RM002 for biosynthesis of branched-chain amino acids (left) and basic amino acids (bottom), and the pathways for biosynthesis of histidine and aromatic amino acids (top right). It is interesting to note that the so-called essential amino acids that cannot be synthesized in human and other organisms generally appear in these extensions. Furthermore, the bottom extension of basic amino acids appears to be most divergent containing multiple pathways for lysine biosynthesis and multiple gene sets for arginine biosynthesis.

Modules complete in this genome:
- Valine/isoleucine biosynthesis, pyruvate => valine / 2-oxobutanoate => isoleucine (M00019)
- Serine biosynthesis, glycerate-3P => serine (M00020)
- Shikimate pathway, phosphoenolpyruvate + erythrose-4P => chorismate (M00022)
- Histidine biosynthesis, PRPP => histidine (M00026)
- Ornithine biosynthesis, glutamate => ornithine (M00028)
- Ectoine biosynthesis, aspartate => ectoine (M00033)
- Cysteine biosynthesis, homocysteine + serine => cysteine (M00338)
- Citrate cycle, first carbon oxidation, oxaloacetate => 2-oxoglutarate (M00010)
- Glycolysis, core module involving three-carbon compounds (M00002)
- PRPP biosynthesis, ribose-5P => PRPP (M00005)
- Pentose phosphate pathway, non-oxidative phase, fructose-6P => ribose-5P (M00007)
- Proline biosynthesis, glutamate => proline (M00015)
- Lysine biosynthesis, succinyl-DAP pathway, aspartate => lysine (M00016)
- Threonine biosynthesis, aspartate => homoserine => threonine (M00018)
- Isoleucine biosynthesis, threonine => 2-oxobutanoate => isoleucine (M00570)
- Leucine biosynthesis, 2-oxoisovalerate => 2-oxoisocaproate (M00432)
- Arginine biosynthesis, ornithine => arginine (M00844)
